Transport, extracellular in Streptococcus agalactiae LMG 15094 (part 2 of 3)
Subsystem of AGORA2 Streptococcus agalactiae LMG 15094, a genome-scale metabolic model of Streptococcus agalactiae LMG 15094, version 2.01. It holds 460 reactions and 129 genes.

reaction | equation | compartment | EC | gene rule | PMID
DAA_GLCt2: Glucuronate transport in via proton symport Deaminated Amiodarone Glucuronide (M14) | Deaminated Amiodarone Glucuronide (M14) [extracellular space] + H+ [extracellular space] → Deaminated Amiodarone Glucuronide (M14) [cytosol] + H+ [cytosol] | several | - | - | -
DAAte: beta-glucuronidase reaction product export Deaminated Amiodarone (M5) | Deaminated Amiodarone (M5) [cytosol] → Deaminated Amiodarone (M5) [extracellular space] | several | - | - | -
DACTt3: diacetyl transport out via proton antiport | Diacetyl [cytosol] + H+ [extracellular space] → Diacetyl [extracellular space] + H+ [cytosol] | several | - | - | -
DAPabc: M-diaminopimelic acid ABC transport | meso-2,6-Diaminoheptanedioate [extracellular space] + ATP [cytosol] + H2O [cytosol] → meso-2,6-Diaminoheptanedioate [cytosol] + ADP [cytosol] + H+ [cytosol] + phosphate [cytosol] | several | - | - | -
DCF_GLCt2: Glucuronate transport in via proton symport Diclofenac Acyl Glucuronide | Diclofenac Acyl Glucuronide [extracellular space] + H+ [extracellular space] → Diclofenac Acyl Glucuronide [cytosol] + H+ [cytosol] | several | - | - | -
DCFte: beta-glucuronidase reaction product export Diclofenac | Diclofenac [cytosol] → Diclofenac [extracellular space] | several | - | - | -
DDEA_GLCt2: Glucuronate transport in via proton symport Di-N-Desethylamiodarone Glucuronide Conjugate (DDEA_Glc) | Di-N-Desethylamiodarone Glucuronide Conjugate (DDEA_Glc) [extracellular space] + H+ [extracellular space] → Di-N-Desethylamiodarone Glucuronide Conjugate (DDEA_Glc) [cytosol] + H+ [cytosol] | several | - | - | -
DDEAte: beta-glucuronidase reaction product export Di-N-Desethylamiodarone (DDEA) | Di-N-Desethylamiodarone (DDEA) [cytosol] → Di-N-Desethylamiodarone (DDEA) [extracellular space] | several | - | - | -
DES_ASTZL_GLCt2: Glucuronate transport in via proton symport Desmethylastemozole Glucuronide | Desmethylastemozole Glucuronide [extracellular space] + H+ [extracellular space] → Desmethylastemozole Glucuronide [cytosol] + H+ [cytosol] | several | - | - | -
DES_ASTZLte: beta-glucuronidase reaction product export Desmethylastemizole | Desmethylastemizole [cytosol] → Desmethylastemizole [extracellular space] | several | - | - | -
DFDCYTDabc: Gemcitabine (2,2-difluorodeoxycytidine) Purine nucleoside ABC transporter | ATP [cytosol] + Gemcitabine [extracellular space] + H2O [cytosol] → ADP [cytosol] + Gemcitabine [cytosol] + H+ [cytosol] + phosphate [cytosol] | several | - | 1154823.3.858_23.peg or 1154823.3.864_22.peg or 1154823.3.865_23.peg or 1154823.3.866_24.peg or 1154823.3.867_25.peg | -
DFDURIte: 2,2-Difluorodeoxyuridine export | 2,2-Difluorodeoxyuridine [cytosol] → 2,2-Difluorodeoxyuridine [extracellular space] | several | - | 1154823.3.858_23.peg or 1154823.3.864_22.peg or 1154823.3.865_23.peg or 1154823.3.866_24.peg or 1154823.3.867_25.peg | -
DIGOXIN_GLCt2: Glucuronate transport in via proton symport Digoxin 16-Glucuronide | Digoxin 16-Glucuronide [extracellular space] + H+ [extracellular space] → Digoxin 16-Glucuronide [cytosol] + H+ [cytosol] | several | - | - | -
DIGOXINte: beta-glucuronidase reaction product export Digoxin | Digoxin [cytosol] → Digoxin [extracellular space] | several | - | - | -
DLB_GLCt2: Glucuronate transport in via proton symport Deleobuvir Glucuronide | Deleobuvir Glucuronide [extracellular space] + H+ [extracellular space] → Deleobuvir Glucuronide [cytosol] + H+ [cytosol] | several | - | - | -
DLBte: beta-glucuronidase reaction product export Deleobuvir | Deleobuvir [cytosol] → Deleobuvir [extracellular space] | several | - | - | -
DNPZ_5DESte: beta-glucuronidase reaction product export 5-O-Desmethyl Donepezil | 5-O-Desmethyl Donepezil [cytosol] → 5-O-Desmethyl Donepezil [extracellular space] | several | - | - | -
DNPZ_6DESte: beta-glucuronidase reaction product export 6-O-Desmethyldonepezil | 6-O-Desmethyldonepezil [cytosol] → 6-O-Desmethyldonepezil [extracellular space] | several | - | - | -
DNPZ_M11t2: Glucuronate transport in via proton symport Donepezil Metabolite M11 | Donepezil Metabolite M11 [extracellular space] + H+ [extracellular space] → Donepezil Metabolite M11 [cytosol] + H+ [cytosol] | several | - | - | -
DNPZ_M12t2: Glucuronate transport in via proton symport Donepezil Metabolite M12 | Donepezil Metabolite M12 [extracellular space] + H+ [extracellular space] → Donepezil Metabolite M12 [cytosol] + H+ [cytosol] | several | - | - | -
DNPZ_M13t2: Glucuronate transport in via proton symport Donepezil Metabolite M13 | Donepezil Metabolite M13 [extracellular space] + H+ [extracellular space] → Donepezil Metabolite M13 [cytosol] + H+ [cytosol] | several | - | - | -
DNPZ_M14t2: Glucuronate transport in via proton symport Donepezil Metabolite M14 | Donepezil Metabolite M14 [extracellular space] + H+ [extracellular space] → Donepezil Metabolite M14 [cytosol] + H+ [cytosol] | several | - | - | -
DNPZ_M9te: beta-glucuronidase reaction product export Donepezil Metabolite M9 | Donepezil Metabolite M9 [cytosol] → Donepezil Metabolite M9 [extracellular space] | several | - | - | -
DOH_ETR_GLCt2: Glucuronate transport in via proton symport Etravarine Dihydroxylated Glucuronide | Etravarine Dihydroxylated Glucuronide [extracellular space] + H+ [extracellular space] → Etravarine Dihydroxylated Glucuronide [cytosol] + H+ [cytosol] | several | - | - | -
DOH_ETRte: beta-glucuronidase reaction product export Etravarine Dihydroxylated (M4  M5  M6) | Etravarine Dihydroxylated (M4, M5, M6) [cytosol] → Etravarine Dihydroxylated (M4, M5, M6) [extracellular space] | several | - | - | -
DOH_VCZ_GLCt2: Glucuronate transport in via proton symport Dihydroxyvoriconazole Glucuronide | Dihydroxyvoriconazole Glucuronide [extracellular space] + H+ [extracellular space] → Dihydroxyvoriconazole Glucuronide [cytosol] + H+ [cytosol] | several | - | - | -
DOH_VCZte: beta-glucuronidase reaction product export Dihydroxyvoriconazole | Dihydroxyvoriconazole [cytosol] → Dihydroxyvoriconazole [extracellular space] | several | - | - | -
DRIBabc: Deoxyribose transport via ABC system | ATP [cytosol] + 2-deoxy-D-ribose [extracellular space] + H2O [cytosol] → ADP [cytosol] + 2-deoxy-D-ribose [cytosol] + H+ [cytosol] + phosphate [cytosol] | several | - | SAG0090_RS115910 and SAG0090_RS115905 and SAG0090_RS115895 and SAG0090_RS115900 | -
DXO_GLCt2: Glucuronate transport in via proton symport Dextrorphan O-Glucuronide | Dextrorphan O-Glucuronide [extracellular space] + H+ [extracellular space] → Dextrorphan O-Glucuronide [cytosol] + H+ [cytosol] | several | - | - | -
DXOte: beta-glucuronidase reaction product export Dextrorphan | Dextrorphan [cytosol] → Dextrorphan [extracellular space] | several | - | - | -
D_LACt2: D-Lactate Transport via Proton Symport | H+ [extracellular space] + D-lactate [extracellular space] ⇌ H+ [cytosol] + D-lactate [cytosol] | several | - | - | -
EFV_GLCt2: Glucuronate transport in via proton symport Efavirenz Glucuronide | Efavirenz Glucuronide [extracellular space] + H+ [extracellular space] → Efavirenz Glucuronide [cytosol] + H+ [cytosol] | several | - | - | -
EFVte: beta-glucuronidase reaction product export Efavirenz | Efavirenz [cytosol] → Efavirenz [extracellular space] | several | - | - | -
ELTR_GLCt2: Glucuronate transport in via proton symport Eltrombopag Glucuronide (M2) | Eltrombopag Glucuronide (M2) [extracellular space] + H+ [extracellular space] → Eltrombopag Glucuronide (M2) [cytosol] + H+ [cytosol] | several | - | - | -
ELTR_M3t2: Glucuronate transport in via proton symport Eltrombopag M3 (Glucuronide Conjugate) | Eltrombopag M3 (Glucuronide Conjugate) [extracellular space] + H+ [extracellular space] → Eltrombopag M3 (Glucuronide Conjugate) [cytosol] + H+ [cytosol] | several | - | - | -
ELTR_M4t2: Glucuronate transport in via proton symport Eltrombopag M4 (Glucuronide Conjugate) | Eltrombopag M4 (Glucuronide Conjugate) [extracellular space] + H+ [extracellular space] → Eltrombopag M4 (Glucuronide Conjugate) [cytosol] + H+ [cytosol] | several | - | - | -
ELTRte: beta-glucuronidase reaction product export Eltrombopag | Eltrombopag [cytosol] → Eltrombopag [extracellular space] | several | - | - | -
ESTRADIOLte: beta-glucuronidase reaction product export estradiol | Estradiol c [cytosol] → Estradiol c [extracellular space] | several | - | - | -
ESTRIOLte: beta-glucuronidase reaction product export estriol | Estriol c [cytosol] → Estriol c [extracellular space] | several | - | - | -
ESTRONEt: beta-glucuronidase reaction product export estrone | Estrone cytosol [cytosol] → Estrone cytosol [extracellular space] | several | - | - | -
ETOHt2r: ethanol reversible transport via proton symport | Ethanol [extracellular space] + H+ [extracellular space] ⇌ Ethanol [cytosol] + H+ [cytosol] | several | - | - | -
EZTMB_GLCt2: Glucuronate transport in via proton symport Ezetimibe Glucuronide | Ezetimibe Glucuronide [extracellular space] + H+ [extracellular space] → Ezetimibe Glucuronide [cytosol] + H+ [cytosol] | several | - | - | -
EZTMBte: beta-glucuronidase reaction product export Ezetimibe | Ezetimibe [cytosol] → Ezetimibe [extracellular space] | several | - | - | -
FE2abc: iron (II) transport via ABC system | ATP [cytosol] + Fe2+ [extracellular space] + H2O [cytosol] → ADP [cytosol] + Fe2+ [cytosol] + H+ [cytosol] + phosphate [cytosol] | several | - | - | -
FE3abc: iron (III) transport via ABC system | ATP [cytosol] + Fe3+ [extracellular space] + H2O [cytosol] → ADP [cytosol] + Fe3+ [cytosol] + H+ [cytosol] + phosphate [cytosol] | several | 3.6.3.30 | - | -
FECRMabc: Ferrichrome transport via ABC module | ATP [cytosol] + Ferrichrome [extracellular space] + H2O [cytosol] → ADP [cytosol] + Ferrichrome [cytosol] + H+ [cytosol] + phosphate [cytosol] | several | - | (unknown gene and SAG0090_RS115315 and unknown genes and (SAG0090_RS115305 or SAG0090_RS118305)) | -
FEDCabc: iron (III) dicitrate transport via ABC system | ATP [cytosol] + 2 Citrate [extracellular space] + Fe3+ [extracellular space] + H2O [cytosol] → ADP [cytosol] + 2 Citrate [cytosol] + Fe3+ [cytosol] + H+ [cytosol] + phosphate [cytosol] | several | - | SAG0090_RS115300 | -
FOLABCCte: Folate Transport by ABCa11 | ATP [cytosol] + Folate [cytosol] + H2O [cytosol] → ADP [cytosol] + Folate [extracellular space] + H+ [cytosol] + phosphate [cytosol] | several | - | 1154823.3.84_27.peg | -
FORt: formate transport via diffusion | Formate [extracellular space] ⇌ Formate [cytosol] | several | - | - | -
FRUpts: D-fructose transport via PEP:Pyr PTS | D-Fructose [extracellular space] + Phosphoenolpyruvate [cytosol] → D-Fructose 1-phosphate [cytosol] + Pyruvate [cytosol] | several | - | SAG0090_RS113295 and SAG0090_RS110945 and SAG0090_RS110945 and unknown gene and SAG0090_RS110945 | -
FVSGLUCt2: Glucuronate transport in via proton symport fluvstatin-glucuronide | fluvstatin-glucuronide [extracellular space] + H+ [extracellular space] → fluvstatin-glucuronide [cytosol] + H+ [cytosol] | several | - | - | -
FVSTETGLUt2: Glucuronate transport in via proton symport des-isopropyl-dihydro-fluvastatin-tetranor-glucuronide | des-isopropyl-dihydro-fluvastatin-tetranor-glucuronide [extracellular space] + H+ [extracellular space] → des-isopropyl-dihydro-fluvastatin-tetranor-glucuronide [cytosol] + H+ [cytosol] | several | - | - | -
FVSTETte: beta-glucuronidase reaction product export des-isopropyl-dihydro-fluvastatin-tetranor | des-isopropyl-dihydro-fluvastatin-tetranor [cytosol] → des-isopropyl-dihydro-fluvastatin-tetranor [extracellular space] | several | - | - | -
FVSte: beta-glucuronidase reaction product export fluvastatin | fluvastatin [cytosol] → fluvastatin [extracellular space] | several | - | - | -
GALTpts: Galactitol transport via PEP:Pyr PTS | galactitol [extracellular space] + Phosphoenolpyruvate [cytosol] → Galactitol 1-phosphate [cytosol] + Pyruvate [cytosol] | several | - | unknown genes and SAG0090_RS113295 and SAG0090_RS117685 | -
GALabc: D-galactose transport via ABC system | ATP [cytosol] + D-Galactose [extracellular space] + H2O [cytosol] → ADP [cytosol] + D-Galactose [cytosol] + H+ [cytosol] + phosphate [cytosol] | several | 3.6.3.17 | - | -
GAMpts: D-glucosamine transport via PEP:Pyr PTS | D-Glucosamine [extracellular space] + Phosphoenolpyruvate [cytosol] → D-Glucosamine 6-phosphate [cytosol] + Pyruvate [cytosol] | several | - | unknown gene and SAG0090_RS113295 | -
GBBTNabc: gbbtn[c] ABC transport | ATP [cytosol] + gamma-butyrobetaine [extracellular space] + H2O [cytosol] → ADP [cytosol] + gamma-butyrobetaine [cytosol] + H+ [cytosol] + phosphate [cytosol] | several | - | SAG0090_RS117650 and SAG0090_RS117655 and SAG0090_RS117650 | -
GCALDt: Glycoaldehydye reversible transport | glycolaldehyde [extracellular space] ⇌ glycolaldehyde [cytosol] | several | - | - | -
GLC3MEACPt2: Glucuronate transport in via proton symport glucuronide-conjugate of 3-methoxy-acetaminophen | glucuronide-conjugate of 3-methoxy-acetaminophen [extracellular space] + H+ [extracellular space] → glucuronide-conjugate of 3-methoxy-acetaminophen [cytosol] + H+ [cytosol] | several | - | - | -
GLCURt2r: glucuronate transport in via proton symport | D-glucuronate [extracellular space] + H+ [extracellular space] ⇌ D-glucuronate [cytosol] + H+ [cytosol] | several | - | - | -
GLCabc: D-glucose transport via ABC system | ATP [cytosol] + D-glucose [extracellular space] + H2O [cytosol] → ADP [cytosol] + D-glucose [cytosol] + H+ [cytosol] + phosphate [cytosol] | several | 3.6.3.17 | SAG0090_RS118020 | -
GLCpts: D-glucose transport via PEP:Pyr PTS | D-glucose [extracellular space] + Phosphoenolpyruvate [cytosol] → D-Glucose 6-phosphate [cytosol] + Pyruvate [cytosol] | several | - | unknown genes and SAG0090_RS113295) or (SAG0090_RS116775 and SAG0090_RS116775) | -
GLNabc: L-glutamine transport via ABC system | ATP [cytosol] + L-glutamine [extracellular space] + H2O [cytosol] → ADP [cytosol] + L-glutamine [cytosol] + H+ [cytosol] + phosphate [cytosol] | several | 3.6.3.21 | 1154823.3.684_24.peg | -
GLTMN_GLCt2: Glucuronate transport in via proton symport Galantamine Glucuronide | Galantamine Glucuronide [extracellular space] + H+ [extracellular space] → Galantamine Glucuronide [cytosol] + H+ [cytosol] | several | - | - | -
GLTMNte: beta-glucuronidase reaction product export Galantamine | Galantamine [cytosol] → Galantamine [extracellular space] | several | - | - | -
GLUt2r: L-glutamate transport via proton symport, reversible | L-glutamate [extracellular space] + H+ [extracellular space] ⇌ L-glutamate [cytosol] + H+ [cytosol] | several | - | - | -
GLYASNabc: Glycyl-L-asparagine transport via ABC system | ATP [cytosol] + Glycyl-L-asparagine [extracellular space] + H2O [cytosol] → ADP [cytosol] + Glycyl-L-asparagine [cytosol] + H+ [cytosol] + phosphate [cytosol] | several | - | SAG0090_RS116075 or (SAG0090_RS119605 or SAG0090_RS116065) or (SAG0090_RS116070 or SAG0090_RS119610) or (SAG0090_RS115455 or SAG0090_RS116055) | -
GLYASPabc: Glycyl-L-aspartate transport via ABC system | ATP [cytosol] + Glycyl-L-aspartate [extracellular space] + H2O [cytosol] → ADP [cytosol] + Glycyl-L-aspartate [cytosol] + H+ [cytosol] + phosphate [cytosol] | several | - | SAG0090_RS116075 or (SAG0090_RS119605 or SAG0090_RS116065) or (SAG0090_RS119610 or SAG0090_RS116070) or (SAG0090_RS116055 or SAG0090_RS115455) | -
GLYBabc: Glycine betaine transport via ABC system | ATP [cytosol] + glycine betaine [extracellular space] + H2O [cytosol] → ADP [cytosol] + glycine betaine [cytosol] + H+ [cytosol] + phosphate [cytosol] | several | - | (SAG0090_RS117650 and SAG0090_RS117650 and SAG0090_RS117655) or SAG0090_RS119160 or SAG0090_RS0110045 or SAG0090_RS117655 | -
GLYC3Pti: glycerol-3-phosphate transport in via proton symport irreversible | Glycerol 3-phosphate [extracellular space] + H+ [extracellular space] → Glycerol 3-phosphate [cytosol] + H+ [cytosol] | several | - | SAG0090_RS117245 or WP_000914221.1 | -
GLYCYSabc: Gly-Cys ABC transporter | ATP [cytosol] + Gly-Cys [extracellular space] + H2O [cytosol] → ADP [cytosol] + Gly-Cys [cytosol] + H+ [cytosol] + phosphate [cytosol] | several | - | SAG0090_RS116075 or (SAG0090_RS119605 or SAG0090_RS116065) or (SAG0090_RS119610 or SAG0090_RS116070) or (SAG0090_RS115455 or SAG0090_RS116055) | -
GLYCt: Glycerol Transport via Channel | Glycerol [cytosol] ⇌ Glycerol [extracellular space] | several | - | SAG0090_RS111785 or SAG0090_RS116200 | -
GLYGLNabc: Glycyl-L-glutamine transport via ABC system | ATP [cytosol] + Glycyl-L-glutamine [extracellular space] + H2O [cytosol] → ADP [cytosol] + Glycyl-L-glutamine [cytosol] + H+ [cytosol] + phosphate [cytosol] | several | - | SAG0090_RS116075 or (SAG0090_RS116065 or SAG0090_RS119605) or (SAG0090_RS119610 or SAG0090_RS116070) or (SAG0090_RS116055 or SAG0090_RS115455) | -
GLYGLUabc: Glycyl-L-glutamate transport via ABC system | ATP [cytosol] + Glycyl-L-glutamate [extracellular space] + H2O [cytosol] → ADP [cytosol] + Glycyl-L-glutamate [cytosol] + H+ [cytosol] + phosphate [cytosol] | several | - | SAG0090_RS116075 or (SAG0090_RS119605 or SAG0090_RS116065) or (SAG0090_RS119610 or SAG0090_RS116070) or (SAG0090_RS116055 or SAG0090_RS115455) | -
GLYLEUPEPT1tc: Transport of Glycylleucine by the Apical Pept1 Amino Acid Transporters | Glycylleucine [extracellular space] + H+ [extracellular space] → Glycylleucine [cytosol] + H+ [cytosol] | several | - | SAG0090_RS116075 or (SAG0090_RS119605 or SAG0090_RS116065) or (SAG0090_RS116070 or SAG0090_RS119610) or (SAG0090_RS115455 or SAG0090_RS116055) | -
GLYMETabc: Glycyl-L-methionine transport via ABC system | ATP [cytosol] + Glycyl-L-methionine [extracellular space] + H2O [cytosol] → ADP [cytosol] + Glycyl-L-methionine [cytosol] + H+ [cytosol] + phosphate [cytosol] | several | - | SAG0090_RS116075 or (SAG0090_RS119605 or SAG0090_RS116065) or (SAG0090_RS119610 or SAG0090_RS116070) or (SAG0090_RS115455 or SAG0090_RS116055) | -
GLYPHEabc: Glycyl-L-phenylalanine transport via ABC system | ATP [cytosol] + Glycylphenylalanine [extracellular space] + H2O [cytosol] → ADP [cytosol] + Glycylphenylalanine [cytosol] + H+ [cytosol] + phosphate [cytosol] | several | - | SAG0090_RS116075 or (SAG0090_RS119605 or SAG0090_RS116065) or (SAG0090_RS119610 or SAG0090_RS116070) or (SAG0090_RS116055 or SAG0090_RS115455) | -
GLYPROabc: Glycyl-L-proline transport via ABC system | ATP [cytosol] + Glycylproline [extracellular space] + H2O [cytosol] → ADP [cytosol] + Glycylproline [cytosol] + H+ [cytosol] + phosphate [cytosol] | several | - | SAG0090_RS116075 or (SAG0090_RS119605 or SAG0090_RS116065) or (SAG0090_RS119610 or SAG0090_RS116070) or (SAG0090_RS116055 or SAG0090_RS115455) | -
GLYTYRabc: Glycyl-L-tyrosine transport via ABC system | ATP [cytosol] + Glycyl-L-tyrosine [extracellular space] + H2O [cytosol] → ADP [cytosol] + Glycyl-L-tyrosine [cytosol] + H+ [cytosol] + phosphate [cytosol] | several | - | SAG0090_RS116075 or (SAG0090_RS119605 or SAG0090_RS116065) or (SAG0090_RS119610 or SAG0090_RS116070) or (SAG0090_RS116055 or SAG0090_RS115455) | -
GMFL_GLCt2: Glucuronate transport in via proton symport Gemfibrozil 1-O-Beta-Glucuronide | Gemfibrozil 1-O-Beta-Glucuronide [extracellular space] + H+ [extracellular space] → Gemfibrozil 1-O-Beta-Glucuronide [cytosol] + H+ [cytosol] | several | - | - | -
GMFL_MIII_GLCt2: Glucuronate transport in via proton symport M3 Glucuronide | M3 Glucuronide [extracellular space] + H+ [extracellular space] → M3 Glucuronide [cytosol] + H+ [cytosol] | several | - | - | -
GMFL_MIIIte: beta-glucuronidase reaction product export Gemfibrozil M3 (Benzoic Acid Metabolite) | Gemfibrozil M3 (Benzoic Acid Metabolite) [cytosol] → Gemfibrozil M3 (Benzoic Acid Metabolite) [extracellular space] | several | - | - | -
GMFL_MII_GLCt2: Glucuronate transport in via proton symport M2 Glucuronide | M2 Glucuronide [extracellular space] + H+ [extracellular space] → M2 Glucuronide [cytosol] + H+ [cytosol] | several | - | - | -
GMFL_MIIte: beta-glucuronidase reaction product export Gemfibrozil M2 (Benzyl Alcohol Metabolite) | Gemfibrozil M2 (Benzyl Alcohol Metabolite) [cytosol] → Gemfibrozil M2 (Benzyl Alcohol Metabolite) [extracellular space] | several | - | - | -
GMFL_MI_GLCt2: Glucuronate transport in via proton symport M1 Glucuronide | M1 Glucuronide [extracellular space] + H+ [extracellular space] → M1 Glucuronide [cytosol] + H+ [cytosol] | several | - | - | -
GMFL_MIte: beta-glucuronidase reaction product export Gemfibrozil M1 (4-Ring Hydroxylated Metabolite) | Gemfibrozil M1 (4-Ring Hydroxylated Metabolite) [cytosol] → Gemfibrozil M1 (4-Ring Hydroxylated Metabolite) [extracellular space] | several | - | - | -
GMFLte: beta-glucuronidase reaction product export Gemfibrozil | Gemfibrozil [cytosol] → Gemfibrozil [extracellular space] | several | - | - | -
GTACMPt2: Glucuronate transport in via proton symport glucuronide-thiomethyl-acetaminophen conjugate | glucuronide-thiomethyl-acetaminophen conjugate [extracellular space] + H+ [extracellular space] → glucuronide-thiomethyl-acetaminophen conjugate [cytosol] + H+ [cytosol] | several | - | - | -
H2Ot: H2O Transport via Diffusion | H2O [extracellular space] ⇌ H2O [cytosol] | several | - | - | -
HEMEti: Heme transport via ABC system | ATP [cytosol] + H2O [cytosol] + Protoheme [extracellular space] → ADP [cytosol] + H+ [cytosol] + Protoheme [cytosol] + phosphate [cytosol] | several | 3.6.3.41 | - | -
HISCAT1: Transport of L-Histidine by Y+ Transporter | L-histidine [cytosol] ⇌ L-histidine [extracellular space] | several | - | 1154823.3.6_16.peg | -
HMPyrABC: Hydroxymethylpyrimidine transport via ABC | 4-Amino-5-hydroxymethyl-2-methylpyrimidine [extracellular space] + ATP [cytosol] + H2O [cytosol] → 4-Amino-5-hydroxymethyl-2-methylpyrimidine [cytosol] + ADP [cytosol] + H+ [cytosol] + phosphate [cytosol] | several | - | 1154823.3.1371_26.peg or 1154823.3.1372_29.peg or 1154823.3.1373_28.peg | -
HST_37_DIGLCt2: Glucuronate transport in via proton symport Hesperetin 3 7-Diglucuronide | H+ [extracellular space] + Hesperetin 3,7-Diglucuronide [extracellular space] → H+ [cytosol] + Hesperetin 3,7-Diglucuronide [cytosol] | several | - | - | -
HST_3GLC_7St2: Glucuronate transport in via proton symport Hesperetin 3-O-Glucuronide 7-Sulfate | H+ [extracellular space] + Hesperetin 3-O-Glucuronide 7-Sulfate [extracellular space] → H+ [cytosol] + Hesperetin 3-O-Glucuronide 7-Sulfate [cytosol] | several | - | - | -
HST_3_Ste: beta-glucuronidase reaction product export Hesperetin 3-O-Sulfate | Hesperetin 3-O-Sulfate [cytosol] → Hesperetin 3-O-Sulfate [extracellular space] | several | - | - | -
HST_7GLC_3St2: Glucuronate transport in via proton symport Hesperetin 7-O-Glucuronide 3-Sulfate | H+ [extracellular space] + Hesperetin 7-O-Glucuronide 3-Sulfate [extracellular space] → H+ [cytosol] + Hesperetin 7-O-Glucuronide 3-Sulfate [cytosol] | several | - | - | -
HST_7_Ste: beta-glucuronidase reaction product export Hesperetin 7-O-Sulfate | Hesperetin 7-O-Sulfate [cytosol] → Hesperetin 7-O-Sulfate [extracellular space] | several | - | - | -
HSTte: beta-glucuronidase reaction product export Hesperetin | Hesperetin [cytosol] → Hesperetin [extracellular space] | several | - | - | -
IBUPGLUCt2: Glucuronate transport in via proton symport ibuprofen acyl glucuronide | H+ [extracellular space] + ibuprofen acyl glucuronide [extracellular space] → H+ [cytosol] + ibuprofen acyl glucuronide [cytosol] | several | - | - | -
IBUP_Ste: beta-glucuronidase reaction product export ibuprofen-S | ibuprofen-S [cytosol] → ibuprofen-S [extracellular space] | several | - | - | -
ILEabc: L-isoleucine transport via ABC system | ATP [cytosol] + H2O [cytosol] + L-isoleucine [extracellular space] → ADP [cytosol] + H+ [cytosol] + L-isoleucine [cytosol] + phosphate [cytosol] | several | - | 1154823.3.1602_24.peg or 1154823.3.1603_25.peg or 1154823.3.1604_26.peg or 1154823.3.1605_23.peg or 1154823.3.1606_22.peg | -
ILEt2r: L-isoleucine reversible transport via proton symport | H+ [extracellular space] + L-isoleucine [extracellular space] ⇌ H+ [cytosol] + L-isoleucine [cytosol] | several | - | SAG0090_RS117055 or SAG0090_RS111875 | -
ILEt4: Transport of L-Isoleucine  via Sodium Symport | L-isoleucine [extracellular space] + Sodium [extracellular space] → L-isoleucine [cytosol] + Sodium [cytosol] | several | - | 1154823.3.1657_27.peg | -
IMN_GLCt2: Glucuronate transport in via proton symport Indomethacin Glucuronide | H+ [extracellular space] + Indomethacin Glucuronide [extracellular space] → H+ [cytosol] + Indomethacin Glucuronide [cytosol] | several | - | - | -
IMNte: beta-glucuronidase reaction product export Indomethacin | Indomethacin [cytosol] → Indomethacin [extracellular space] | several | - | - | -
INV_M1t2: Glucuronate transport in via proton symport Indanyl Glucuronide M1 | H+ [extracellular space] + Indanyl Glucuronide M1 [extracellular space] → H+ [cytosol] + Indanyl Glucuronide M1 [cytosol] | several | - | - | -
INVte: beta-glucuronidase reaction product export Indinavir | Indinavir [cytosol] → Indinavir [extracellular space] | several | - | - | -
ISOSORBIDE_5MN_GLCt2: Glucuronate transport in via proton symport Isosorbide 5-Mononitrate 2-Beta-D-Glucuronide | H+ [extracellular space] + Isosorbide 5-Mononitrate 2-Beta-D-Glucuronide [extracellular space] → H+ [cytosol] + Isosorbide 5-Mononitrate 2-Beta-D-Glucuronide [cytosol] | several | - | - | -
ISOSORBIDE_5MNte: beta-glucuronidase reaction product export Isosorbide 5-Mononitrate | Isosorbide 5-Mononitrate [cytosol] → Isosorbide 5-Mononitrate [extracellular space] | several | - | - | -
KPROFEN_GLCt2: Glucuronate transport in via proton symport Ketoprofen Glucuronide | H+ [extracellular space] + Ketoprofen Glucuronide [extracellular space] → H+ [cytosol] + Ketoprofen Glucuronide [cytosol] | several | - | - | -
KPROFENte: beta-glucuronidase reaction product export Ketoprofen (2-(3-Benzoylphenyl)Propionic Acid) | Ketoprofen (2-(3-Benzoylphenyl)Propionic Acid) [cytosol] → Ketoprofen (2-(3-Benzoylphenyl)Propionic Acid) [extracellular space] | several | - | - | -
LEUabc: L-leucine transport via ABC system | ATP [cytosol] + H2O [cytosol] + L-leucine [extracellular space] → ADP [cytosol] + H+ [cytosol] + L-leucine [cytosol] + phosphate [cytosol] | several | - | 1154823.3.1602_24.peg or 1154823.3.1603_25.peg or 1154823.3.1604_26.peg or 1154823.3.1605_23.peg or 1154823.3.1606_22.peg | -
LEUt2r: L-leucine reversible transport via proton symport | H+ [extracellular space] + L-leucine [extracellular space] ⇌ H+ [cytosol] + L-leucine [cytosol] | several | - | SAG0090_RS111875 or SAG0090_RS117055 | -
LEUt4: Transport of L-Leucine via Sodium Symport | L-leucine [extracellular space] + Sodium [extracellular space] → L-leucine [cytosol] + Sodium [cytosol] | several | - | 1154823.3.1657_27.peg | -
LST4EXPte: beta-glucuronidase reaction product export Losartan-E3174/ losartan-M6 | Losartan-E3174/ losartan-M6 [cytosol] → Losartan-E3174/ losartan-M6 [extracellular space] | several | - | - | -
LSTN1GLUCt2: Glucuronate transport in via proton symport Losartan-N1-glucuronide | H+ [extracellular space] + Losartan-N1-glucuronide [extracellular space] → H+ [cytosol] + Losartan-N1-glucuronide [cytosol] | several | - | - | -
LSTNM4t2: Glucuronate transport in via proton symport Losartan-M4 (glucuronide derivative) | H+ [extracellular space] + Losartan-M4 (glucuronide derivative) [extracellular space] → H+ [cytosol] + Losartan-M4 (glucuronide derivative) [cytosol] | several | - | - | -
LSTNM7t2: Glucuronate transport in via proton symport Losartan-N2-glucuronide / Losartan-M7 | H+ [extracellular space] + Losartan-N2-glucuronide / Losartan-M7 [extracellular space] → H+ [cytosol] + Losartan-N2-glucuronide / Losartan-M7 [cytosol] | several | - | - | -
LSTNte: beta-glucuronidase reaction product export Losartan | Losartan [cytosol] → Losartan [extracellular space] | several | - | - | -
LYSt2r: L-lysine reversible transport via proton symport | H+ [extracellular space] + L-lysine [extracellular space] ⇌ H+ [cytosol] + L-lysine [cytosol] | several | - | 1154823.3.798_25.peg | -
L_LACt2r: L-Lactate Reversible Transport via Proton Symport | H+ [extracellular space] + L-lactate [extracellular space] ⇌ H+ [cytosol] + L-lactate [cytosol] | several | - | - | -
MALTHXabc: maltohexaose transport via ABC system | ATP [cytosol] + H2O [cytosol] + Maltohexaose [extracellular space] → ADP [cytosol] + H+ [cytosol] + Maltohexaose [cytosol] + phosphate [cytosol] | several | - | SAG0090_RS117220 or SAG0090_RS117215 or SAG0090_RS117225 | -
MALTTRabc: Maltotriose transport via ABC system | ATP [cytosol] + H2O [cytosol] + maltotriose [extracellular space] → ADP [cytosol] + H+ [cytosol] + maltotriose [cytosol] + phosphate [cytosol] | several | 3.6.3 | SAG0090_RS117220 and unknown gene and SAG0090_RS117215 and SAG0090_RS117225 | -
MALTabc: maltose transport via ABC system | ATP [cytosol] + H2O [cytosol] + Maltose [extracellular space] → ADP [cytosol] + H+ [cytosol] + Maltose [cytosol] + phosphate [cytosol] | several | 3.6.3.19 | SAG0090_RS118020 or (SAG0090_RS117225 and SAG0090_RS117215 and SAG0090_RS117220) | -
MALTpts: maltose transport via PEP:Pyr PTS | Maltose [extracellular space] + Phosphoenolpyruvate [cytosol] → Maltose 6-phosphate [cytosol] + Pyruvate [cytosol] | several | - | unknown gene and SAG0090_RS116775 and SAG0090_RS113295 and SAG0090_RS116775 | -
MANpts: D-mannose transport via PEP:Pyr PTS | D-Mannose [extracellular space] + Phosphoenolpyruvate [cytosol] → D-Mannose 6-phosphate [cytosol] + Pyruvate [cytosol] | several | - | (SAG0090_RS116830 or SAG0090_RS118700) or (SAG0090_RS113295 and SAG0090_RS118705 and SAG0090_RS118710 and unknown gene and SAG0090_RS118710) | -
MDZGLCt2: Glucuronate transport in via proton symport Midazolam-glucuronide | H+ [extracellular space] + Midazolam-Glucuronide [extracellular space] → H+ [cytosol] + Midazolam-Glucuronide [cytosol] | several | - | - | -
MDZ_GLCt2: Glucuronate transport in via proton symport Midazolam Glucuronide | H+ [extracellular space] + Midazolam Glucuronide [extracellular space] → H+ [cytosol] + Midazolam Glucuronide [cytosol] | several | - | - | -
MDZte: beta-glucuronidase reaction product export Midazolam | Midazolam [cytosol] → Midazolam [extracellular space] | several | - | - | -
METALAabc: L-methionyl-L-alanine transport via ABC system | ATP [cytosol] + H2O [cytosol] + L-methionyl-L-alanine [extracellular space] → ADP [cytosol] + H+ [cytosol] + L-methionyl-L-alanine [cytosol] + phosphate [cytosol] | several | - | SAG0090_RS116075 or (SAG0090_RS119605 or SAG0090_RS116065) or (SAG0090_RS116070 or SAG0090_RS119610) or (SAG0090_RS115455 or SAG0090_RS116055) | -
METDabc: D-methionine transport via ABC system | ATP [cytosol] + H2O [cytosol] + D-Methionine [extracellular space] → ADP [cytosol] + H+ [cytosol] + D-Methionine [cytosol] + phosphate [cytosol] | several | - | (SAG0090_RS111865 or SAG0090_RS113525) and (SAG0090_RS115495 or SAG0090_RS113520 or SAG0090_RS111850) and unknown gene | -
METSOX1abc: L-methionine S-oxide transport via ABC system | ATP [cytosol] + H2O [cytosol] + L-Methionine Sulfoxide [extracellular space] → ADP [cytosol] + H+ [cytosol] + L-Methionine Sulfoxide [cytosol] + phosphate [cytosol] | several | - | (SAG0090_RS113525 or SAG0090_RS111865) and (SAG0090_RS111850 or SAG0090_RS115495 or SAG0090_RS113520) and unknown gene | -
METSOX2abc: L-methionine R-oxide transport via ABC system | ATP [cytosol] + H2O [cytosol] + L-methionine-R-sulfoxide [extracellular space] → ADP [cytosol] + H+ [cytosol] + L-methionine-R-sulfoxide [cytosol] + phosphate [cytosol] | several | - | (SAG0090_RS113525 or SAG0090_RS111865) and (SAG0090_RS115495 or SAG0090_RS113520 or SAG0090_RS111850) and unknown gene | -
METabc: L-methionine transport via ABC system | ATP [cytosol] + H2O [cytosol] + L-methionine [extracellular space] → ADP [cytosol] + H+ [cytosol] + L-methionine [cytosol] + phosphate [cytosol] | several | - | 1154823.3.1310_23.peg or 1154823.3.1312_25.peg or 1154823.3.1653_28.peg or 1154823.3.1654_27.peg or 1154823.3.1655_26.peg or 1154823.3.1660_23.peg or 1154823.3.183_23.peg or 1154823.3.750_23.peg or 1154823.3.768_23.peg or 1154823.3.901_25.peg | -
MISO_GLCt2: Glucuronate transport in via proton symport Misonidazole Glucuronide | H+ [extracellular space] + Misonidazole Glucuronide [extracellular space] → H+ [cytosol] + Misonidazole Glucuronide [cytosol] | several | - | - | -
MISOte: beta-glucuronidase reaction product export Misonidazole | Misonidazole [cytosol] → Misonidazole [extracellular space] | several | - | - | -
MK7te: Menaquinone secretion (menaquinone 7) | Menaquinone 7 [extracellular space] → Menaquinone 7 [cytosol] | several | - | - | -
MNLpts: mannitol transport via PEP:Pyr PTS | D-Mannitol [extracellular space] + Phosphoenolpyruvate [cytosol] → D-Mannitol 1-phosphate [cytosol] + Pyruvate [cytosol] | several | - | SAG0090_RS113295 and unknown genes | -
MNabc: manganese transport via ABC system | ATP [cytosol] + H2O [cytosol] + Mn2+ [extracellular space] → ADP [cytosol] + H+ [cytosol] + Mn2+ [cytosol] + phosphate [cytosol] | several | 3.6.3.35 | SAG0090_RS117150 and SAG0090_RS117155 and SAG0090_RS117145 and unknown gene | -
MNt2: manganese transport in via proton symport | H+ [extracellular space] + Mn2+ [extracellular space] → H+ [cytosol] + Mn2+ [cytosol] | several | - | SAG0090_RS113665 | -
MRPHN_3GLCt2: Glucuronate transport in via proton symport Morphine 3-Glucuronide | H+ [extracellular space] + Morphine 3-Glucuronide [extracellular space] → H+ [cytosol] + Morphine 3-Glucuronide [cytosol] | several | - | - | -
MRPHN_6GLCt2: Glucuronate transport in via proton symport Morphine 6-Glucuronide | H+ [extracellular space] + Morphine 6-Glucuronide [extracellular space] → H+ [cytosol] + Morphine 6-Glucuronide [cytosol] | several | - | - | -
MRPHNte: beta-glucuronidase reaction product export Morphine | Morphine [cytosol] → Morphine [extracellular space] | several | - | - | -
MTZ_GLCt2: Glucuronate transport in via proton symport Metronidazole Beta-D-Glucuronide | H+ [extracellular space] + Metronidazole Beta-D-Glucuronide [extracellular space] → H+ [cytosol] + Metronidazole Beta-D-Glucuronide [cytosol] | several | - | - | -
MTZte: beta-glucuronidase reaction product export Metronidazole | Metronidazole [cytosol] → Metronidazole [extracellular space] | several | - | - | -
NACabc: Nicotinic acid transport in via ABC transporter | ATP [cytosol] + H2O [cytosol] + Nicotinate [extracellular space] → ADP [cytosol] + H+ [cytosol] + Nicotinate [cytosol] + phosphate [cytosol] | several | - | 1154823.3.1625.peg | -
NAt3_1: Sodium Proton Antiporter (H:Na Is 1:1) | H+ [extracellular space] + Sodium [cytosol] ⇌ H+ [cytosol] + Sodium [extracellular space] | several | - | (SAG0090_RS117840 or SAG0090_RS115625) or (unknown gene and (SAG0090_RS117840 or SAG0090_RS115625)) | -